Nicotinate and nicotinamide metabolism in Bacteroides intestinalis
Subsystem of 329854.497 (emmamglass/ProbioticsAndWomensHealth), a genome-scale metabolic model of Bacteroides intestinalis. It holds 17 reactions and 21 genes.
The model file names no subsystems; reactions are grouped by the subsystem or pathway that their identifiers have in BiGG, VMH, KEGG or MetaCyc, so a group may be only a fragment of its pathway.
Identifiers like pmuc:ING2E5A_2393 are KEGG genes, often of other species, which seem to stand in for this genome's matching genes.

1. NAD diphosphatase (rxn38181_c), EC 3.6.1.22, 3.6.1.9
   H2O + NAD => AMP + 2 H+ + Nicotinamide ribonucleotide  (cytosol)
   Genes: pmuc:ING2E5A_2393 or bis:DXK01_014645

2. Nicotinamide ribonucleotide phosphohydrolase (rxn30860_c), EC 3.1.3.5
   Nicotinamide ribonucleotide + H2O <=> N-Ribosylnicotinamide + Phosphate  (cytosol)
   Genes: fpla:A4U99_16375 or dun:FDZ78_08885 or actn:L083_1198 or bis:DXK01_001970 or bis:DXK01_009430 or bis:DXK01_008870

3. N-ribosylnicotinamide ribohydrolase (rxn15165_c), EC 3.2.2.-, 3.2.2.1
   H2O + N-Ribosylnicotinamide => Nicotinamide + beta-D-Ribofuranose + H+  (cytosol)
   Genes: sper:EW093_13580 or bis:DXK01_004390

4. N-Ribosylnicotinamide:orthophosphate ribosyltransferase (rxn01646_c), EC 2.4.2.1
   Phosphate + N-Ribosylnicotinamide <=> H+ + Nicotinamide + Ribose 1-phosphate  (cytosol)
   Genes: bis:DXK01_014890

5. Nicotinate D-ribonucleoside:orthophosphate ribosyltransferase (rxn01647_c), EC 2.4.2.1
   Nicotinate D-ribonucleoside + Phosphate <=> H+ + Niacin + Ribose 1-phosphate  (cytosol)
   Genes: bis:DXK01_014890

6. Atp:Nicotinamide-Nucleotide Adenylyltransferase, Nucleus (rxn35311_c), EC 2.7.7.1, 2.7.7.18
   ATP + Nicotinamide ribonucleotide <=> NAD + PPi  (cytosol)
   Genes: bis:DXK01_021750 or gdj:Gdia_1083

7. Nicotinamide-D-ribonucleotide amidohydrolase (rxn01669_c), EC 3.5.1.42
   H2O + Nicotinamide ribonucleotide <=> NH3 + Nicotinate ribonucleotide  (cytosol)
   Genes: bis:DXK01_015695

8. Nicotinate D-ribonucleotide phosphohydrolase (rxn02400_c), EC 3.1.3.5
   Nicotinate ribonucleotide + H2O => Nicotinate D-ribonucleoside + Phosphate  (cytosol)
   Genes: fpla:A4U99_16375 or dun:FDZ78_08885 or actn:L083_1198 or bis:DXK01_001970 or bis:DXK01_009430 or bis:DXK01_008870

9. Atp:Nicotinamide-Nucleotide Adenylyltransferase, Nucleus (rxn35310_c), EC 2.7.7.1, 2.7.7.18
   ATP + Nicotinate ribonucleotide => Deamido-NAD + PPi  (cytosol)
   Genes: bis:DXK01_021750 or gdj:Gdia_1083

10. Nad(+) Synthase (Glutamine-Hydrolysing) (rxn33083_c), EC 6.3.5.1
   H2O + ATP + L-Glutamine + Deamido-NAD => NAD + PPi + AMP + L-Glutamate + 2 H+  (cytosol)
   Genes: bis:DXK01_019440

11. Deamino-NAD+ nucleotidohydrolase (rxn02154_c), EC 3.6.1.22, 3.6.1.9
   H2O + Deamido-NAD <=> AMP + 2 H+ + Nicotinate ribonucleotide  (cytosol)
   Genes: pmuc:ING2E5A_2393 or bis:DXK01_014645

12. Rxnbwi-19.X (rxn38696_c), EC 2.7.1.23
   ATP + NAD <=> NADP + ADP + H+  (cytosol)
   Genes: afs:AFR_33235 or bis:DXK01_000955

13. L-aspartate:NADP+ oxidoreductase (deaminating) (rxn05117_c), EC 1.4.1.21
   NADP + L-Aspartate <=> NADPH + H+ + Iminoaspartate  (cytosol)
   Genes: bis:DXK01_018245

14. Quinolinate Synthase (rxn20661_c), EC 2.5.1.72
   Iminoaspartate + Glycerone-phosphate => 2 H2O + Phosphate + H+ + Quinolinate  (cytosol)
   Genes: bis:DXK01_004765 or saga:M5M_19155

15. Nicotinate Mononucleotide Pyrophosphorylase (Carboxylating) (rxn20663_c), EC 2.4.2.19
   H+ + PRPP + Quinolinate => CO2 + PPi + Nicotinate ribonucleotide  (cytosol)

16. L-aspartate:NAD+ oxidoreductase (deaminating) (rxn05119_c), EC 1.4.1.21
   NAD + L-Aspartate <=> NADH + H+ + Iminoaspartate  (cytosol)
   Genes: bis:DXK01_018245

17. L-Aspartate Oxidase (rxn20003_c), EC 1.4.3.16
   O2 + L-Aspartate => H2O2 + Iminoaspartate  (cytosol)
   Genes: bis:DXK01_005045